One subsystem of IGPS (BioSystemsUM/BioISO), a genome-scale metabolic model of Escherichia coli str. K-12 substr. MG1655: 14 reactions and 15 genes.

1. D-serine dehydrogenase
   NADP+ + D-Serine <=> 2-Aminomalonate semialdehyde + H+ + NADPH  (cytoplasm)
   Genes: ydfG

2. L-serine dehydrogenase, EC 1.1.1.276
   NADP+ + L-Serine <=> 2-Aminomalonate semialdehyde + H+ + NADPH  (cytoplasm)
   Genes: ydfG

3. glycerate kinase, EC 2.7.1.31
   ATP + (R)-Glycerate => D-Glycerate 2-phosphate + ADP + H+  (cytoplasm)
   Genes: garK

4. N-methyltryptophan oxidase, EC 1.5.3.2
   N-Methyltryptophan + H2O + O2 => Formaldehyde + Hydrogen peroxide + L-Tryptophan  (cytoplasm)
   Genes: solA

5. phosphoglycerate dehydrogenase, EC 1.1.1.95
   3-Phospho-D-glycerate + NAD+ => 3-Phosphohydroxypyruvate + H+ + NADH  (cytoplasm)
   Genes: serA

6. phosphoserine transaminase, EC 2.6.1.52
   3-Phosphohydroxypyruvate + L-Glutamate => 2-Oxoglutarate + O-Phospho-L-serine  (cytoplasm)
   Genes: serC

7. phosphoserine phosphatase (L-serine), EC 3.1.3.3
   H2O + O-Phospho-L-serine => Phosphate + L-Serine  (cytoplasm)
   Genes: serB

8. glycine hydroxymethyltransferase, reversible, EC 2.1.2.1
   L-Serine + 5,6,7,8-Tetrahydrofolate <=> Glycine + H2O + 5,10-Methylenetetrahydrofolate  (cytoplasm)
   Genes: glyA

9. glycine C-acetyltransferase, EC 2.3.1.29
   Acetyl-CoA + Glycine <=> L-2-Amino-3-oxobutanoate + CoA  (cytoplasm)
   Genes: kbl

10. L-serine deaminase, EC 4.3.1.17
   L-Serine => Ammonium + Pyruvate  (cytoplasm)
   Genes: tdcG or sdaA or sdaB or tnaA

11. phospho-L-serine phosphatase (periplasmic), EC 3.1.3.3
   H2O + O-Phospho-L-serine => Phosphate + L-Serine  (periplasm)
   Genes: aphA

12. sarcosine oxidase, EC 1.5.3.1
   H2O + O2 + Sarcosine => Formaldehyde + Glycine + Hydrogen peroxide  (cytoplasm)
   Genes: solA

13. D-serine deaminase, EC 4.3.1.18
   D-Serine => Ammonium + Pyruvate  (cytoplasm)
   Genes: dsdA

14. L-threonine dehydrogenase, EC 1.1.1.103
   NAD+ + L-Threonine => L-2-Amino-3-oxobutanoate + H+ + NADH  (cytoplasm)
   Genes: tdh

Subsystem: Glycine and Serine Metabolism